Cardiolipin Biosynthesis CL(i-12:0/i-19:0/i-18:0/a-13:0) (SMP0053541, PW054449)

Organism: Homo sapiens
Category: Disease

Steps:
1. NADH + Dihydroxyacetone phosphate + Hydrogen Ion => NAD + Glycerol 3-phosphate; catalysed by Glycerol-3-phosphate dehydrogenase [NAD(+)], cytoplasmic (GPD1)
2. Isododecanoyl-CoA + Glycerol 3-phosphate => Coenzyme A + LPA(i-12:0/0:0); catalysed by Glycerol-3-phosphate acyltransferase 1, mitochondrial (GPAM)
3. LPA(i-12:0/0:0) + Isononadecanoyl-CoA => Coenzyme A + PA(i-12:0/i-19:0); catalysed by 1-acyl-sn-glycerol-3-phosphate acyltransferase epsilon (AGPAT5)
4. Cytidine triphosphate + PA(i-12:0/i-19:0) => CDP-DG(i-12:0/i-19:0) + Pyrophosphate; catalysed by Phosphatidate cytidylyltransferase 2 (CDS2); EC 2.7.7.41
5. CDP-DG(i-12:0/i-19:0) + Glycerol 3-phosphate => Cytidine monophosphate + PGP(i-12:0/i-19:0); catalysed by CDP-diacylglycerol--glycerol-3-phosphate 3-phosphatidyltransferase, mitochondrial (PGS1); EC 2.7.8.5
6. Water + PGP(i-12:0/i-19:0) => PG(i-12:0/i-19:0) + Phosphate; catalysed by Phosphatidylglycerophosphatase and protein-tyrosine phosphatase 1 (PTPMT1)
7. CDP-DG(i-18:0/a-13:0) + PG(i-12:0/i-19:0) => Cytidine monophosphate + CL(i-12:0/i-19:0/i-18:0/a-13:0); catalysed by Cardiolipin synthase (CRLS1)

Linked pathways:
Glycolysis via Dihydroxyacetone phosphate

Proteins:
Phosphatidate cytidylyltransferase 2 (CDS2, O95674); Cardiolipin synthase (CRLS1, Q9UJA2); CDP-diacylglycerol--glycerol-3-phosphate 3-phosphatidyltransferase, mitochondrial (PGS1, Q32NB8); Glycerol-3-phosphate acyltransferase 1, mitochondrial (GPAM, Q9HCL2); Glycerol-3-phosphate dehydrogenase [NAD(+)], cytoplasmic (GPD1, P21695); Phosphatidylglycerophosphatase and protein-tyrosine phosphatase 1 (PTPMT1, Q8WUK0); 1-acyl-sn-glycerol-3-phosphate acyltransferase epsilon (AGPAT5, Q9NUQ2)

Metabolites:
CDP-DG(i-12:0/i-19:0); CDP-DG(i-18:0/a-13:0); CL(i-12:0/i-19:0/i-18:0/a-13:0); Coenzyme A; Cytidine monophosphate; Cytidine triphosphate; Dihydroxyacetone phosphate; Glycerol 3-phosphate; Hydrogen Ion; Isododecanoyl-CoA; Isononadecanoyl-CoA; LPA(i-12:0/0:0); NAD; NADH; PA(i-12:0/i-19:0); PG(i-12:0/i-19:0); PGP(i-12:0/i-19:0); Phosphate; Pyrophosphate; Water

Summary:
Cardiolipin (CL) is an important component of the inner mitochondrial membrane where it constitutes about 20% of the total lipid composition. It is essential for the optimal function of numerous enzymes that are involved in mitochondrial energy metabolism. (Wikipedia) Cardiolipin biosynthesis occurs mainly in the mitochondria, but there also exists an alternative synthesis route for CDP-diacylglycerol that takes place in the endoplasmic reticulum. This second route may supplement this pathway. All membrane-localized enzymes are coloured dark green in the image. First, dihydroxyacetone phosphate (or glycerone phosphate) from glycolysis is used by the cytosolic enzyme glycerol-3-phosphate dehydrogenase [NAD(+)] to synthesize sn-glycerol 3-phosphate. Second, the mitochondrial outer membrane enzyme glycerol-3-phosphate acyltransferase esterifies an acyl-group to the sn-1 position of sn-glycerol 3-phosphate to form 1-acyl-sn-glycerol 3-phosphate (lysophosphatidic acid or LPA). Third, the enzyme 1-acyl-sn-glycerol-3-phosphate acyltransferase converts LPA into phosphatidic acid (PA or 1,2-diacyl-sn-glycerol 3-phosphate) by esterifying an acyl-group to the sn-2 position of the glycerol backbone. PA is then transferred to the inner mitochondrial membrane to continue cardiolipin synthesis. Fourth, magnesium-dependent phosphatidate cytidylyltransferase catalyzes the conversion of PA into CDP-diacylglycerol. Fifth, CDP-diacylglycerol--glycerol-3-phosphate 3-phosphatidyltransferase synthesizes phosphatidylglycerophosphate (PGP). Sixth, phosphatidylglycerophosphatase and protein-tyrosine phosphatase dephosphorylates PGP to form phosphatidylglycerol (PG). Last, cardiolipin synthase catalyzes the synthesis of cardiolipin by transferring a phosphatidyl group from a second CDP-diacylglycerol to PG. It requires a divalent metal cation cofactor. Newly synthesized cardiolipins undergo remodeling, a process carried out by the enzyme tafazzin. A mutated tafazzin gene disrupts this post-synthetic remodeling and causes Barth syndrome (BTHS), an X-linked human disease (PMID: 16973164). BTHS patients seem to lack acyl specificity and consequently, many potential cardiolipin species can exist (PMID: 16226238).

References:
PMID 16678169, PMID 21173190, PMID 22409430, PMID 18238778, PMID 16460752, PMID 24549054, PMID 7772607, PMID 14702039, PMID 17974005